Pathway: Biosynthesis of amino acids - Bacillus mobilis
KEGG pathway bmob01230
Organism: Bacillus mobilis (Prokaryotes > Bacteria > Bacilli > Bacillus)
The steps and any description are KEGG's general ones. This genome's genes are matched to them by orthology.
Class: Pathway map

This map presents a modular architecture of the biosynthesis pathways of twenty amino acids, which may be viewed as consisting of the core part and its extensions. The core part is the KEGG module for conversion of three-carbon compounds from glyceraldehyde-3P to pyruvate, together with the pathways around serine and glycine. This KEGG module is the most conserved one in the KEGG MODULE database and is found in almost all the completely sequenced genomes. The extensions are the pathways containing the reaction modules RM001, RM033, RM032, and RM002 for biosynthesis of branched-chain amino acids (left) and basic amino acids (bottom), and the pathways for biosynthesis of histidine and aromatic amino acids (top right). It is interesting to note that the so-called essential amino acids that cannot be synthesized in human and other organisms generally appear in these extensions. Furthermore, the bottom extension of basic amino acids appears to be most divergent containing multiple pathways for lysine biosynthesis and multiple gene sets for arginine biosynthesis.

## Valine/isoleucine biosynthesis, pyruvate => valine / 2-oxobutanoate => isoleucine (module M00019, complete in this genome)
1. Pyruvate => (S)-2-Acetolactate. (S)-2-Acetolactate + CO2 <=> 2 Pyruvate (R00226, EC 2.2.1.6). Catalysed by acetolactate synthase I/II/III large subunit: MLA2C4_04715, MLA2C4_07390, MLA2C4_09445; acetolactate synthase I/III small subunit: MLA2C4_07395, MLA2C4_09450.
2. (S)-2-Acetolactate <=> 3-Hydroxy-3-methyl-2-oxobutanoic acid (R05071, EC 1.1.1.86). Catalysed by ketol-acid reductoisomerase: MLA2C4_07400, MLA2C4_09455.
3. 3-Hydroxy-3-methyl-2-oxobutanoic acid => (R)-2,3-Dihydroxy-3-methylbutanoate. (R)-2,3-Dihydroxy-3-methylbutanoate + NADP+ <=> 3-Hydroxy-3-methyl-2-oxobutanoic acid + NADPH + H+ (R04440, EC 1.1.1.86). Catalysed by ketol-acid reductoisomerase: MLA2C4_07400, MLA2C4_09455.
* Alternative to steps 2-3: (S)-2-Acetolactate => (R)-2,3-Dihydroxy-3-methylbutanoate. (R)-2,3-Dihydroxy-3-methylbutanoate + NADP+ <=> (S)-2-Acetolactate + NADPH + H+ (R04439, EC 1.1.1.86). Catalysed by ketol-acid reductoisomerase: MLA2C4_07400, MLA2C4_09455.
4. (R)-2,3-Dihydroxy-3-methylbutanoate => 3-Methyl-2-oxobutanoic acid. (R)-2,3-Dihydroxy-3-methylbutanoate <=> 3-Methyl-2-oxobutanoic acid + H2O (R04441, EC 4.2.1.9). Catalysed by dihydroxy-acid dehydratase: ilvD (MLA2C4_09460).
5. 3-Methyl-2-oxobutanoic acid <=> L-Valine. L-Valine + 2-Oxoglutarate <=> 3-Methyl-2-oxobutanoic acid + L-Glutamate (R01214, EC 2.6.1.42). Catalysed by branched-chain amino acid aminotransferase: ilvE (MLA2C4_07385), MLA2C4_09440.
6. New starting compound: 2-Oxobutanoate => (S)-2-Aceto-2-hydroxybutanoate. Pyruvate + 2-Oxobutanoate <=> (S)-2-Aceto-2-hydroxybutanoate + CO2 (R08648, EC 2.2.1.6). Catalysed by acetolactate synthase I/II/III large subunit: MLA2C4_04715, MLA2C4_07390, MLA2C4_09445; acetolactate synthase I/III small subunit: MLA2C4_07395, MLA2C4_09450.
7. (S)-2-Aceto-2-hydroxybutanoate <=> (R)-3-Hydroxy-3-methyl-2-oxopentanoate (R05069, EC 1.1.1.86). Catalysed by ketol-acid reductoisomerase: MLA2C4_07400, MLA2C4_09455.
8. (R)-3-Hydroxy-3-methyl-2-oxopentanoate => (R)-2,3-Dihydroxy-3-methylpentanoate. (R)-2,3-Dihydroxy-3-methylpentanoate + NADP+ <=> (R)-3-Hydroxy-3-methyl-2-oxopentanoate + NADPH + H+ (R05068, EC 1.1.1.86). Catalysed by ketol-acid reductoisomerase: MLA2C4_07400, MLA2C4_09455.
9. (R)-2,3-Dihydroxy-3-methylpentanoate => (S)-3-Methyl-2-oxopentanoic acid. (R)-2,3-Dihydroxy-3-methylpentanoate <=> (S)-3-Methyl-2-oxopentanoic acid + H2O (R05070, EC 4.2.1.9). Catalysed by dihydroxy-acid dehydratase: ilvD.
10. (S)-3-Methyl-2-oxopentanoic acid <=> L-Isoleucine. L-Isoleucine + 2-Oxoglutarate <=> (S)-3-Methyl-2-oxopentanoic acid + L-Glutamate (R02199, EC 2.6.1.42). Catalysed by branched-chain amino acid aminotransferase: ilvE, MLA2C4_09440.

## Lysine biosynthesis, acetyl-DAP pathway, aspartate => lysine (module M00525, complete in this genome)
1. L-Aspartate => 4-Phospho-L-aspartate. ATP + L-Aspartate <=> ADP + 4-Phospho-L-aspartate (R00480, EC 2.7.2.4). Catalysed by aspartate kinase: MLA2C4_09200, MLA2C4_19870.
2. 4-Phospho-L-aspartate => L-Aspartate 4-semialdehyde. L-Aspartate 4-semialdehyde + Orthophosphate + NADP+ <=> 4-Phospho-L-aspartate + NADPH + H+ (R02291, EC 1.2.1.11). Catalysed by aspartate-semialdehyde dehydrogenase: MLA2C4_12490, asd (MLA2C4_19875).
3. L-Aspartate 4-semialdehyde => (2S,4S)-4-Hydroxy-2,3,4,5-tetrahydrodipicolinate. L-Aspartate 4-semialdehyde + Pyruvate <=> (2S,4S)-4-Hydroxy-2,3,4,5-tetrahydrodipicolinate + H2O (R10147, EC 4.3.3.7). Catalysed by 4-hydroxy-tetrahydrodipicolinate synthase: dapA (MLA2C4_14980), MLA2C4_19865.
4. (2S,4S)-4-Hydroxy-2,3,4,5-tetrahydrodipicolinate => 2,3,4,5-Tetrahydrodipicolinate. 2,3,4,5-Tetrahydrodipicolinate + NAD+ + H2O <=> (2S,4S)-4-Hydroxy-2,3,4,5-tetrahydrodipicolinate + NADH + H+ (R04198, EC 1.17.1.8). Catalysed by 4-hydroxy-tetrahydrodipicolinate reductase: MLA2C4_08060. Alternatively: 2,3,4,5-Tetrahydrodipicolinate + NADP+ + H2O <=> (2S,4S)-4-Hydroxy-2,3,4,5-tetrahydrodipicolinate + NADPH + H+ (R04199, EC 1.17.1.8). Catalysed by 4-hydroxy-tetrahydrodipicolinate reductase: MLA2C4_08060.
5. 2,3,4,5-Tetrahydrodipicolinate => N-Acetyl-L-2-amino-6-oxopimelate. 2,3,4,5-Tetrahydrodipicolinate + Acetyl-CoA + H2O <=> N-Acetyl-L-2-amino-6-oxopimelate + CoA (R04364, EC 2.3.1.89). Catalysed by tetrahydrodipicolinate N-acetyltransferase: dapD (MLA2C4_20810).
6. N-Acetyl-L-2-amino-6-oxopimelate => N6-Acetyl-LL-2,6-diaminoheptanedioate. N6-Acetyl-LL-2,6-diaminoheptanedioate + 2-Oxoglutarate <=> N-Acetyl-L-2-amino-6-oxopimelate + L-Glutamate (R04467, EC 2.6.1.-). Catalysed by aminotransferase: MLA2C4_20960.
7. N6-Acetyl-LL-2,6-diaminoheptanedioate => LL-2,6-Diaminoheptanedioate. N6-Acetyl-LL-2,6-diaminoheptanedioate + H2O <=> Acetate + LL-2,6-Diaminoheptanedioate (R02733, EC 3.5.1.47). Catalysed by N-acetyldiaminopimelate deacetylase: MLA2C4_20805.
8. LL-2,6-Diaminoheptanedioate <=> meso-2,6-Diaminoheptanedioate (R02735, EC 5.1.1.7). Catalysed by diaminopimelate epimerase: MLA2C4_25705.
9. meso-2,6-Diaminoheptanedioate => L-Lysine. meso-2,6-Diaminoheptanedioate <=> L-Lysine + CO2 (R00451, EC 4.1.1.20). Catalysed by diaminopimelate decarboxylase: lysA (MLA2C4_07500).

## Methionine biosynthesis, aspartate => homoserine => methionine (module M00017, complete in this genome)
1. L-Aspartate => 4-Phospho-L-aspartate. Reaction R00480 (MLA2C4_09200, MLA2C4_19870), as in step 1 of module M00525.
2. 4-Phospho-L-aspartate => L-Aspartate 4-semialdehyde. Reaction R02291 (MLA2C4_12490, asd), as in step 2 of module M00525.
3. L-Aspartate 4-semialdehyde => L-Homoserine. L-Homoserine + NAD+ <=> L-Aspartate 4-semialdehyde + NADH + H+ (R01773, EC 1.1.1.3). Catalysed by homoserine dehydrogenase: MLA2C4_10010, MLA2C4_13875, MLA2C4_28000. Alternatively: L-Homoserine + NADP+ <=> L-Aspartate 4-semialdehyde + NADPH + H+ (R01775, EC 1.1.1.3). Catalysed by homoserine dehydrogenase: MLA2C4_10010, MLA2C4_13875, MLA2C4_28000.
4. L-Homoserine => O-Succinyl-L-homoserine. Succinyl-CoA + L-Homoserine <=> CoA + O-Succinyl-L-homoserine (R01777, EC 2.3.1.46). Catalysed by homoserine O-acetyltransferase/O-succinyltransferase: MLA2C4_24610; homoserine O-succinyltransferase/O-acetyltransferase: MLA2C4_28005.
5. O-Succinyl-L-homoserine => L-Cystathionine. O-Succinyl-L-homoserine + L-Cysteine <=> L-Cystathionine + Succinate (R03260, EC 2.5.1.48). Catalysed by cystathionine gamma-synthase: MLA2C4_22250.
6. From the product of step 3: L-Homoserine => O-Phospho-L-homoserine. ATP + L-Homoserine <=> ADP + O-Phospho-L-homoserine (R01771, EC 2.7.1.39). Catalysed by homoserine kinase: MLA2C4_10020.
7. O-Phospho-L-homoserine => L-Cystathionine. Reaction R13363. No gene is listed for this step.
8. L-Cystathionine => L-Homocysteine. L-Cystathionine + H2O <=> L-Homocysteine + Ammonia + Pyruvate (R01286, EC 4.4.1.13). Catalysed by cysteine-S-conjugate beta-lyase: MLA2C4_22255; cysteine-S-conjugate beta-lyase: MLA2C4_25540.
9. L-Homocysteine => L-Methionine. 5-Methyltetrahydrofolate + L-Homocysteine <=> Tetrahydrofolate + L-Methionine (R00946, EC 2.1.1.13). Catalysed by 5-methyltetrahydrofolate--homocysteine methyltransferase: metH (MLA2C4_22240); methionine synthase / methylenetetrahydrofolate reductase (NADH): MLA2C4_22245. Alternatively: 5-Methyltetrahydropteroyltri-L-glutamate + L-Homocysteine <=> Tetrahydropteroyltri-L-glutamate + L-Methionine (R04405, EC 2.1.1.14). Catalysed by 5-methyltetrahydropteroyltriglutamate--homocysteine methyltransferase: MLA2C4_20930.

## Histidine biosynthesis, PRPP => histidine (module M00026, complete in this genome)
1. 5-Phospho-alpha-D-ribose 1-diphosphate => 1-(5-Phospho-D-ribosyl)-ATP. 1-(5-Phospho-D-ribosyl)-ATP + Diphosphate <=> ATP + 5-Phospho-alpha-D-ribose 1-diphosphate (R01071, EC 2.4.2.17). Catalysed by ATP phosphoribosyltransferase: MLA2C4_07430; ATP phosphoribosyltransferase regulatory subunit: MLA2C4_07425.
2. 1-(5-Phospho-D-ribosyl)-ATP => Phosphoribosyl-AMP. 1-(5-Phospho-D-ribosyl)-ATP + H2O <=> Phosphoribosyl-AMP + Diphosphate (R04035, EC 3.6.1.31). Catalysed by phosphoribosyl-ATP pyrophosphohydrolase: hisE (MLA2C4_07465).
3. Phosphoribosyl-AMP => 5-(5-Phospho-D-ribosylaminoformimino)-1-(5-phosphoribosyl)-imidazole-4-carboxamide. Phosphoribosyl-AMP + H2O <=> 5-(5-Phospho-D-ribosylaminoformimino)-1-(5-phosphoribosyl)-imidazole-4-carboxamide (R04037, EC 3.5.4.19). Catalysed by phosphoribosyl-AMP cyclohydrolase: MLA2C4_07460.
4. 5-(5-Phospho-D-ribosylaminoformimino)-1-(5-phosphoribosyl)-imidazole-4-carboxamide <=> N-(5'-Phospho-D-1'-ribulosylformimino)-5-amino-1-(5''-phospho-D-ribosyl)-4-imidazolecarboxamide (R04640, EC 5.3.1.16). Catalysed by phosphoribosylformimino-5-aminoimidazole carboxamide ribotide isomerase: hisA (MLA2C4_07450).
5. N-(5'-Phospho-D-1'-ribulosylformimino)-5-amino-1-(5''-phospho-D-ribosyl)-4-imidazolecarboxamide => D-erythro-1-(Imidazol-4-yl)glycerol 3-phosphate. N-(5'-Phospho-D-1'-ribulosylformimino)-5-amino-1-(5''-phospho-D-ribosyl)-4-imidazolecarboxamide + L-Glutamine <=> D-erythro-1-(Imidazol-4-yl)glycerol 3-phosphate + 1-(5'-Phosphoribosyl)-5-amino-4-imidazolecarboxamide + L-Glutamate (R04558, EC 4.3.2.10). Catalysed by imidazole glycerol-phosphate synthase subunit HisF: MLA2C4_07455; imidazole glycerol-phosphate synthase subunit HisH: hisH (MLA2C4_07445).
6. D-erythro-1-(Imidazol-4-yl)glycerol 3-phosphate => 3-(Imidazol-4-yl)-2-oxopropyl phosphate. D-erythro-1-(Imidazol-4-yl)glycerol 3-phosphate <=> 3-(Imidazol-4-yl)-2-oxopropyl phosphate + H2O (R03457, EC 4.2.1.19). Catalysed by imidazoleglycerol-phosphate dehydratase: MLA2C4_07440.
7. 3-(Imidazol-4-yl)-2-oxopropyl phosphate => L-Histidinol phosphate. L-Histidinol phosphate + 2-Oxoglutarate <=> 3-(Imidazol-4-yl)-2-oxopropyl phosphate + L-Glutamate (R03243, EC 2.6.1.9). Catalysed by histidinol-phosphate aminotransferase: MLA2C4_07985, MLA2C4_15560.
8. L-Histidinol phosphate => L-Histidinol. L-Histidinol phosphate + H2O <=> L-Histidinol + Orthophosphate (R03013, EC 3.1.3.15). Catalysed by histidinol-phosphatase (PHP family): MLA2C4_07470.
9. L-Histidinol => L-Histidinal. L-Histidinol + NAD+ <=> L-Histidinal + NADH + H+ (R03012, EC 1.1.1.23). Catalysed by histidinol dehydrogenase: hisD (MLA2C4_07435).
10. L-Histidinal => L-Histidine. L-Histidinal + H2O + NAD+ <=> L-Histidine + NADH + H+ (R01163, EC 1.1.1.23). Catalysed by histidinol dehydrogenase: hisD.

## Shikimate pathway, phosphoenolpyruvate + erythrose-4P => chorismate (module M00022, complete in this genome)
1. Phosphoenolpyruvate + D-Erythrose 4-phosphate => 2-Dehydro-3-deoxy-D-arabino-heptonate 7-phosphate. Phosphoenolpyruvate + D-Erythrose 4-phosphate + H2O <=> 2-Dehydro-3-deoxy-D-arabino-heptonate 7-phosphate + Orthophosphate (R01826, EC 2.5.1.54). Catalysed by 3-deoxy-7-phosphoheptulonate synthase / chorismate mutase: aroF (MLA2C4_15570).
2. 2-Dehydro-3-deoxy-D-arabino-heptonate 7-phosphate => 3-Dehydroquinate. 2-Dehydro-3-deoxy-D-arabino-heptonate 7-phosphate <=> 3-Dehydroquinate + Orthophosphate (R03083, EC 4.2.3.4). Catalysed by 3-dehydroquinate synthase: MLA2C4_07980.
3. 3-Dehydroquinate => 3-Dehydroshikimate. 3-Dehydroquinate <=> 3-Dehydroshikimate + H2O (R03084, EC 4.2.1.10). Catalysed by 3-dehydroquinate dehydratase II: aroQ (MLA2C4_21965).
4. 3-Dehydroshikimate => Shikimate. Shikimate + NADP+ <=> 3-Dehydroshikimate + NADPH + H+ (R02413, EC 1.1.1.25). Catalysed by shikimate dehydrogenase: MLA2C4_22630.
5. Shikimate => Shikimate 3-phosphate. ATP + Shikimate <=> ADP + Shikimate 3-phosphate (R02412, EC 2.7.1.71). Catalysed by shikimate kinase: MLA2C4_22150.
6. Shikimate 3-phosphate => 5-O-(1-Carboxyvinyl)-3-phosphoshikimate. Phosphoenolpyruvate + Shikimate 3-phosphate <=> Orthophosphate + 5-O-(1-Carboxyvinyl)-3-phosphoshikimate (R03460, EC 2.5.1.19). Catalysed by 3-phosphoshikimate 1-carboxyvinyltransferase: aroA (MLA2C4_15550).
7. 5-O-(1-Carboxyvinyl)-3-phosphoshikimate => Chorismate. 5-O-(1-Carboxyvinyl)-3-phosphoshikimate <=> Chorismate + Orthophosphate (R01714, EC 4.2.3.5). Catalysed by chorismate synthase: MLA2C4_07975, MLA2C4_15565.

## Glycolysis, core module involving three-carbon compounds (module M00002, complete in this genome)
1. Glycerone phosphate <=> D-Glyceraldehyde 3-phosphate. D-Glyceraldehyde 3-phosphate <=> Glycerone phosphate (R01015, EC 5.3.1.1). Catalysed by triosephosphate isomerase (TIM): MLA2C4_26575.
2. D-Glyceraldehyde 3-phosphate <=> 3-Phospho-D-glyceroyl phosphate. D-Glyceraldehyde 3-phosphate + Orthophosphate + NAD+ <=> 3-Phospho-D-glyceroyl phosphate + NADH + H+ (R01061, EC 1.2.1.12, 1.2.1.59). Catalysed by glyceraldehyde 3-phosphate dehydrogenase (phosphorylating): MLA2C4_26585; glyceraldehyde-3-phosphate dehydrogenase (NAD(P)+) (phosphorylating): MLA2C4_23810. Alternatively: D-Glyceraldehyde 3-phosphate + Orthophosphate + NADP+ <=> 3-Phospho-D-glyceroyl phosphate + NADPH + H+ (R01063, EC 1.2.1.59). Catalysed by glyceraldehyde-3-phosphate dehydrogenase (NAD(P)+) (phosphorylating): MLA2C4_23810.
3. 3-Phospho-D-glyceroyl phosphate <=> 3-Phospho-D-glycerate. ATP + 3-Phospho-D-glycerate <=> ADP + 3-Phospho-D-glyceroyl phosphate (R01512, EC 2.7.2.3). Catalysed by phosphoglycerate kinase: pgk (MLA2C4_26580).
4. 3-Phospho-D-glycerate <=> 2-Phospho-D-glycerate. 2-Phospho-D-glycerate <=> 3-Phospho-D-glycerate (R01518, EC 5.4.2.11, 5.4.2.12). Catalysed by 2,3-bisphosphoglycerate-dependent phosphoglycerate mutase: MLA2C4_10550, MLA2C4_13270, MLA2C4_16275, MLA2C4_19565, MLA2C4_25865; 2,3-bisphosphoglycerate-independent phosphoglycerate mutase: MLA2C4_26570.
5. 2-Phospho-D-glycerate <=> Phosphoenolpyruvate. 2-Phospho-D-glycerate <=> Phosphoenolpyruvate + H2O (R00658, EC 4.2.1.11). Catalysed by enolase 1/2/3: MLA2C4_26565.
6. Phosphoenolpyruvate => Pyruvate. ATP + Pyruvate <=> ADP + Phosphoenolpyruvate (R00200, EC 2.7.1.40). Catalysed by pyruvate kinase: MLA2C4_17450, pyk (MLA2C4_23890).

## Tryptophan biosynthesis, chorismate => tryptophan (module M00023, complete in this genome)
1. Chorismate => Anthranilate. Chorismate + Ammonia <=> Anthranilate + Pyruvate + H2O (R00985, EC 4.1.3.27). Catalysed by anthranilate synthase component I: MLA2C4_06490; anthranilate synthase component II: MLA2C4_06495. Alternatively: Chorismate + L-Glutamine <=> Anthranilate + Pyruvate + L-Glutamate (R00986, EC 4.1.3.27). Catalysed by anthranilate synthase component I: MLA2C4_06490; anthranilate synthase component II: MLA2C4_06495.
2. Anthranilate => N-(5-Phospho-D-ribosyl)anthranilate. N-(5-Phospho-D-ribosyl)anthranilate + Diphosphate <=> Anthranilate + 5-Phospho-alpha-D-ribose 1-diphosphate (R01073, EC 2.4.2.18). Catalysed by anthranilate phosphoribosyltransferase: trpD (MLA2C4_06500).
3. N-(5-Phospho-D-ribosyl)anthranilate <=> 1-(2-Carboxyphenylamino)-1-deoxy-D-ribulose 5-phosphate (R03509, EC 5.3.1.24). Catalysed by phosphoribosylanthranilate isomerase: MLA2C4_06510.
4. 1-(2-Carboxyphenylamino)-1-deoxy-D-ribulose 5-phosphate => Indoleglycerol phosphate. 1-(2-Carboxyphenylamino)-1-deoxy-D-ribulose 5-phosphate <=> Indoleglycerol phosphate + CO2 + H2O (R03508, EC 4.1.1.48). Catalysed by indole-3-glycerol phosphate synthase: MLA2C4_06505.
5. Indoleglycerol phosphate => L-Tryptophan. L-Serine + Indoleglycerol phosphate <=> L-Tryptophan + D-Glyceraldehyde 3-phosphate + H2O (R02722, EC 4.2.1.20). Catalysed by tryptophan synthase alpha chain: MLA2C4_06520; tryptophan synthase beta chain: trpB (MLA2C4_06515).

## Ornithine biosynthesis, glutamate => ornithine (module M00028, complete in this genome)
1. L-Glutamate => N-Acetyl-L-glutamate. Acetyl-CoA + L-Glutamate <=> CoA + N-Acetyl-L-glutamate (R00259, EC 2.3.1.1). Catalysed by amino-acid N-acetyltransferase: MLA2C4_04545; glutamate N-acetyltransferase / amino-acid N-acetyltransferase: MLA2C4_21615.
2. N-Acetyl-L-glutamate => N-Acetyl-L-glutamate 5-phosphate. ATP + N-Acetyl-L-glutamate <=> ADP + N-Acetyl-L-glutamate 5-phosphate (R02649, EC 2.7.2.8). Catalysed by acetylglutamate kinase: argB (MLA2C4_21610).
3. N-Acetyl-L-glutamate 5-phosphate => N-Acetyl-L-glutamate 5-semialdehyde. N-Acetyl-L-glutamate 5-semialdehyde + Orthophosphate + NADP+ <=> N-Acetyl-L-glutamate 5-phosphate + NADPH + H+ (R03443, EC 1.2.1.38). Catalysed by N-acetyl-gamma-glutamyl-phosphate reductase: MLA2C4_21620.
4. N-Acetyl-L-glutamate 5-semialdehyde => N-Acetylornithine. N-Acetylornithine + 2-Oxoglutarate <=> N-Acetyl-L-glutamate 5-semialdehyde + L-Glutamate (R02283, EC 2.6.1.11). Catalysed by acetylornithine/N-succinyldiaminopimelate aminotransferase: MLA2C4_15885, MLA2C4_21605.
5. N-Acetylornithine => L-Ornithine. N-Acetylornithine + H2O <=> Acetate + L-Ornithine (R00669, EC 3.5.1.16). Catalysed by acetylornithine deacetylase: MLA2C4_11480. Alternatively: N-Acetylornithine + L-Glutamate <=> L-Ornithine + N-Acetyl-L-glutamate (R02282, EC 2.3.1.35). Catalysed by glutamate N-acetyltransferase / amino-acid N-acetyltransferase: MLA2C4_21615.

## Cysteine biosynthesis, methionine => cysteine (module M00609, complete in this genome)
1. L-Methionine => S-Adenosyl-L-methionine. Orthophosphate + Diphosphate + S-Adenosyl-L-methionine <=> ATP + L-Methionine + H2O (R00177, EC 2.5.1.6). Catalysed by S-adenosylmethionine synthetase: MLA2C4_24810.
2. S-Adenosyl-L-methionine <=> S-Adenosyl-L-homocysteine (R10404, EC 2.1.1.-). Catalysed by putative AdoMet-dependent methyltransferase: MLA2C4_22825.
3. S-Adenosyl-L-homocysteine => S-Ribosyl-L-homocysteine. S-Adenosyl-L-homocysteine + H2O <=> S-Ribosyl-L-homocysteine + Adenine (R00194, EC 3.2.2.9). Catalysed by adenosylhomocysteine nucleosidase: MLA2C4_13545, MLA2C4_15160, mtnN (MLA2C4_22820).
4. S-Ribosyl-L-homocysteine => L-Homocysteine. S-Ribosyl-L-homocysteine <=> (S)-4,5-Dihydroxypentane-2,3-dione + L-Homocysteine (R01291, EC 4.4.1.21). Catalysed by S-ribosylhomocysteine lyase: MLA2C4_24950.
5. L-Homocysteine => L-Cystathionine. O-Acetyl-L-serine + L-Homocysteine <=> L-Cystathionine + Acetate (R10305, EC 2.5.1.134). Catalysed by cystathionine beta-synthase (O-acetyl-L-serine): MLA2C4_22815.
6. L-Cystathionine => L-Cysteine. L-Cystathionine + H2O <=> L-Cysteine + Ammonia + 2-Oxobutanoate (R01001, EC 4.4.1.1). Catalysed by cystathionine gamma-lyase / homocysteine desulfhydrase: MLA2C4_22810.

## Pentose phosphate pathway, non-oxidative phase, fructose-6P => ribose-5P (module M00007, complete in this genome)
1. D-Fructose 6-phosphate + D-Glyceraldehyde 3-phosphate <=> D-Erythrose 4-phosphate + D-Xylulose 5-phosphate (R01067, EC 2.2.1.1). Catalysed by transketolase: tkt (MLA2C4_19160).
2. D-Erythrose 4-phosphate + D-Fructose 6-phosphate <=> Sedoheptulose 7-phosphate + D-Glyceraldehyde 3-phosphate. Sedoheptulose 7-phosphate + D-Glyceraldehyde 3-phosphate <=> D-Erythrose 4-phosphate + D-Fructose 6-phosphate (R08575, EC 2.2.1.2). Catalysed by transaldolase: fsa (MLA2C4_03535), fsa (MLA2C4_17720).
3. Sedoheptulose 7-phosphate + D-Glyceraldehyde 3-phosphate <=> D-Ribose 5-phosphate + D-Xylulose 5-phosphate (R01641, EC 2.2.1.1). Catalysed by transketolase: tkt.
4. D-Xylulose 5-phosphate <=> D-Ribulose 5-phosphate. D-Ribulose 5-phosphate <=> D-Xylulose 5-phosphate (R01529, EC 5.1.3.1). Catalysed by ribulose-phosphate 3-epimerase: MLA2C4_20175.
5. D-Ribulose 5-phosphate <=> D-Ribose 5-phosphate. D-Ribose 5-phosphate <=> D-Ribulose 5-phosphate (R01056, EC 5.3.1.6). Catalysed by ribose 5-phosphate isomerase A: rpiA (MLA2C4_14785); ribose 5-phosphate isomerase B: rpiB (MLA2C4_27525).

## Citrate cycle, first carbon oxidation, oxaloacetate => 2-oxoglutarate (module M00010, complete in this genome)
1. Oxaloacetate + Acetyl-CoA => Citrate. Citrate + CoA <=> Acetyl-CoA + H2O + Oxaloacetate (R00351, EC 2.3.3.1, 2.3.3.5). Catalysed by citrate synthase: MLA2C4_12110; 2-methylcitrate synthase: MLA2C4_23865.
2. Citrate => Isocitrate. Citrate <=> cis-Aconitate + H2O (R01325, EC 4.2.1.3). Catalysed by aconitate hydratase A / 2-methylisocitrate dehydratase: acnA (MLA2C4_18805). Then: Isocitrate <=> cis-Aconitate + H2O (R01900, EC 4.2.1.3). Catalysed by aconitate hydratase A / 2-methylisocitrate dehydratase: acnA. Alternatively: Citrate <=> Isocitrate (R01324, EC 4.2.1.3). Catalysed by aconitate hydratase A / 2-methylisocitrate dehydratase: acnA.
3. Isocitrate => 2-Oxoglutarate. Isocitrate + NADP+ <=> Oxalosuccinate + NADPH + H+ (R01899, EC 1.1.1.42). Catalysed by isocitrate dehydrogenase: MLA2C4_23860. Then: Oxalosuccinate <=> 2-Oxoglutarate + CO2 (R00268, EC 1.1.1.42). Catalysed by isocitrate dehydrogenase: MLA2C4_23860. Alternatively: Isocitrate + NADP+ <=> 2-Oxoglutarate + CO2 + NADPH + H+ (R00267, EC 1.1.1.42). Catalysed by isocitrate dehydrogenase: MLA2C4_23860.

## Proline biosynthesis, glutamate => proline (module M00015, complete in this genome)
1. L-Glutamate => L-Glutamyl 5-phosphate. ATP + L-Glutamate <=> ADP + L-Glutamyl 5-phosphate (R00239, EC 2.7.2.11). Catalysed by glutamate 5-kinase: MLA2C4_15740.
2. L-Glutamyl 5-phosphate => L-Glutamate 5-semialdehyde. L-Glutamate 5-semialdehyde + Orthophosphate + NADP+ <=> L-Glutamyl 5-phosphate + NADPH + H+ (R03313, EC 1.2.1.41). Catalysed by glutamate-5-semialdehyde dehydrogenase: MLA2C4_15735.
3. L-Glutamate 5-semialdehyde => (S)-1-Pyrroline-5-carboxylate. L-Glutamate 5-semialdehyde <=> (S)-1-Pyrroline-5-carboxylate + H2O (R03314). Non-enzymatic.
4. (S)-1-Pyrroline-5-carboxylate => L-Proline. L-Proline + NADP+ <=> (S)-1-Pyrroline-5-carboxylate + NADPH + H+ (R01251, EC 1.5.1.2). Catalysed by pyrroline-5-carboxylate reductase: MLA2C4_01140, MLA2C4_15745, MLA2C4_16415, MLA2C4_21640.

## Arginine biosynthesis, ornithine => arginine (module M00844, complete in this genome)
1. Carbamoyl phosphate + L-Ornithine => L-Citrulline. Carbamoyl phosphate + L-Ornithine <=> Orthophosphate + L-Citrulline (R01398, EC 2.1.3.3). Catalysed by ornithine carbamoyltransferase: argF (MLA2C4_21600).
2. L-Citrulline + L-Aspartate => N-(L-Arginino)succinate. ATP + L-Citrulline + L-Aspartate <=> AMP + Diphosphate + N-(L-Arginino)succinate (R01954, EC 6.3.4.5). Catalysed by argininosuccinate synthase: MLA2C4_24060.
3. N-(L-Arginino)succinate => L-Arginine + Fumarate. N-(L-Arginino)succinate <=> Fumarate + L-Arginine (R01086, EC 4.3.2.1). Catalysed by argininosuccinate lyase: MLA2C4_18425, argH (MLA2C4_24055).

## Cysteine biosynthesis, serine => cysteine (module M00021, complete in this genome)
1. L-Serine => O-Acetyl-L-serine. L-Serine + Acetyl-CoA <=> O-Acetyl-L-serine + CoA (R00586, EC 2.3.1.30). Catalysed by serine O-acetyltransferase: cysE (MLA2C4_00560).
2. O-Acetyl-L-serine + Hydrogen sulfide => L-Cysteine. O-Acetyl-L-serine + Hydrogen sulfide <=> L-Cysteine + Acetate (R00897, EC 2.5.1.47). Catalysed by cysteine synthase: cysK (MLA2C4_00385), cysK (MLA2C4_09355).

## Lysine biosynthesis, succinyl-DAP pathway, aspartate => lysine (module M00016, partly present)
1. L-Aspartate => 4-Phospho-L-aspartate. Reaction R00480 (MLA2C4_09200, MLA2C4_19870), as in step 1 of module M00525.
2. 4-Phospho-L-aspartate => L-Aspartate 4-semialdehyde. Reaction R02291 (MLA2C4_12490, asd), as in step 2 of module M00525.
3. L-Aspartate 4-semialdehyde => (2S,4S)-4-Hydroxy-2,3,4,5-tetrahydrodipicolinate. Reaction R10147 (dapA, MLA2C4_19865), as in step 3 of module M00525.
4. (2S,4S)-4-Hydroxy-2,3,4,5-tetrahydrodipicolinate => 2,3,4,5-Tetrahydrodipicolinate. Reaction R04198 (MLA2C4_08060), as in step 4 of module M00525. Alternatively: Reaction R04199 (MLA2C4_08060), as in step 4 of module M00525.
5. 2,3,4,5-Tetrahydrodipicolinate => N-Succinyl-2-L-amino-6-oxoheptanedioate. Reaction R04365. No gene is listed for this step.
6. N-Succinyl-2-L-amino-6-oxoheptanedioate => N-Succinyl-LL-2,6-diaminoheptanedioate. N-Succinyl-LL-2,6-diaminoheptanedioate + 2-Oxoglutarate <=> N-Succinyl-2-L-amino-6-oxoheptanedioate + L-Glutamate (R04475, EC 2.6.1.17). Catalysed by acetylornithine/N-succinyldiaminopimelate aminotransferase: MLA2C4_15885, MLA2C4_21605.
7. N-Succinyl-LL-2,6-diaminoheptanedioate => LL-2,6-Diaminoheptanedioate. N-Succinyl-LL-2,6-diaminoheptanedioate + H2O <=> Succinate + LL-2,6-Diaminoheptanedioate (R02734, EC 3.5.1.18). Catalysed by succinyl-diaminopimelate desuccinylase: MLA2C4_24465.
8. LL-2,6-Diaminoheptanedioate => meso-2,6-Diaminoheptanedioate. Reaction R02735 (MLA2C4_25705), as in step 8 of module M00525.
9. meso-2,6-Diaminoheptanedioate => L-Lysine. Reaction R00451 (lysA), as in step 9 of module M00525.

## Isoleucine biosynthesis, pyruvate => 2-oxobutanoate (module M00535, partly present)
1. Pyruvate => (R)-2-Methylmalate. Reaction R07399. No gene is listed for this step.
2. (R)-2-Methylmalate => 2-Methylmaleate. (R)-2-Methylmalate <=> 2-Methylmaleate + H2O (R03896, EC 4.2.1.35). Catalysed by 3-isopropylmalate/(R)-2-methylmalate dehydratase large subunit: leuC (MLA2C4_07415); 3-isopropylmalate/(R)-2-methylmalate dehydratase small subunit: leuD (MLA2C4_07420).
3. 2-Methylmaleate => D-erythro-3-Methylmalate. 2-Methylmaleate + H2O <=> D-erythro-3-Methylmalate (R03898, EC 4.2.1.35). Catalysed by 3-isopropylmalate/(R)-2-methylmalate dehydratase large subunit: leuC; 3-isopropylmalate/(R)-2-methylmalate dehydratase small subunit: leuD.
4. D-erythro-3-Methylmalate => 2-Oxobutanoate. 2-Oxobutanoate + CO2 + NADH + H+ <=> D-erythro-3-Methylmalate + NAD+ (R00994, EC 1.1.1.85). Catalysed by 3-isopropylmalate dehydrogenase: leuB (MLA2C4_07410).

## Serine biosynthesis, glycerate-3P => serine (module M00020, partly present)
1. 3-Phospho-D-glycerate <=> 3-Phosphonooxypyruvate. 3-Phospho-D-glycerate + NAD+ <=> 3-Phosphonooxypyruvate + NADH + H+ (R01513, EC 1.1.1.95). Catalysed by D-3-phosphoglycerate dehydrogenase / 2-oxoglutarate reductase: MLA2C4_17110.
2. 3-Phosphonooxypyruvate <=> O-Phospho-L-serine. O-Phospho-L-serine + 2-Oxoglutarate <=> 3-Phosphonooxypyruvate + L-Glutamate (R04173, EC 2.6.1.52). Catalysed by phosphoserine aminotransferase: MLA2C4_17115.
3. O-Phospho-L-serine => L-Serine. Reaction R00582. No gene is listed for this step.

## Formaldehyde assimilation, ribulose monophosphate pathway (module M00345, partly present)
1. D-Ribulose 5-phosphate + Formaldehyde <=> D-arabino-Hex-3-ulose 6-phosphate. Reaction R05338. No gene is listed for this step.
2. D-arabino-Hex-3-ulose 6-phosphate <=> D-Fructose 6-phosphate. Reaction R05339. No gene is listed for this step.
3. D-Fructose 6-phosphate <=> D-Fructose 1,6-bisphosphate. ATP + D-Fructose 6-phosphate <=> ADP + D-Fructose 1,6-bisphosphate (R00756, EC 2.7.1.11). Catalysed by 6-phosphofructokinase 1: MLA2C4_23895.
4. D-Fructose 1,6-bisphosphate <=> D-Glyceraldehyde 3-phosphate. D-Fructose 1,6-bisphosphate <=> Glycerone phosphate + D-Glyceraldehyde 3-phosphate (R01068, EC 4.1.2.13). Catalysed by fructose-bisphosphate aldolase, class II: MLA2C4_27625.

## Further reactions
* N-Acetyl-L-citrulline => L-Citrulline. N-Acetyl-L-citrulline + H2O <=> Acetate + L-Citrulline (R09107, EC 3.5.1.16). Catalysed by acetylornithine deacetylase: MLA2C4_11480.
* 2,3,4,5-Tetrahydrodipicolinate => LL-2,6-Diaminoheptanedioate. LL-2,6-Diaminoheptanedioate + 2-Oxoglutarate <=> 2,3,4,5-Tetrahydrodipicolinate + L-Glutamate + H2O (R07613, EC 2.6.1.83). Catalysed by LL-diaminopimelate aminotransferase: MLA2C4_15340.
* L-Threonine => 2-Oxobutanoate. L-Threonine <=> 2-Oxobutanoate + Ammonia (R00996, EC 4.3.1.19). Catalysed by threonine dehydratase: MLA2C4_09465, MLA2C4_12780.
* L-Arginine => L-Ornithine + Urea. L-Arginine + H2O <=> L-Ornithine + Urea (R00551, EC 3.5.3.1). Catalysed by arginase: rocF (MLA2C4_00950).
* O-Phospho-L-homoserine => L-Threonine. O-Phospho-L-homoserine + H2O <=> L-Threonine + Orthophosphate (R01466, EC 4.2.3.1). Catalysed by threonine synthase: MLA2C4_10015.
* Chorismate <=> Prephenate (R01715, EC 5.4.99.5). Catalysed by 3-deoxy-7-phosphoheptulonate synthase / chorismate mutase: aroF.
* Prephenate => Phenylpyruvate. Prephenate <=> Phenylpyruvate + H2O + CO2 (R01373, EC 4.2.1.51). Catalysed by prephenate dehydratase: MLA2C4_23120.
* Phenylpyruvate => L-Phenylalanine. L-Phenylalanine + 2-Oxoglutarate <=> Phenylpyruvate + L-Glutamate (R00694, EC 2.6.1.1, 2.6.1.9). Catalysed by aspartate aminotransferase: MLA2C4_08125; histidinol-phosphate aminotransferase: MLA2C4_07985, MLA2C4_15560.
* Prephenate => 3-(4-Hydroxyphenyl)pyruvate. Prephenate + NAD+ <=> 3-(4-Hydroxyphenyl)pyruvate + CO2 + NADH + H+ (R01728, EC 1.3.1.12). Catalysed by prephenate dehydrogenase: MLA2C4_15555.
* 3-(4-Hydroxyphenyl)pyruvate => L-Tyrosine. L-Tyrosine + 2-Oxoglutarate <=> 3-(4-Hydroxyphenyl)pyruvate + L-Glutamate (R00734, EC 2.6.1.1, 2.6.1.9). Catalysed by aspartate aminotransferase: MLA2C4_08125; histidinol-phosphate aminotransferase: MLA2C4_07985, MLA2C4_15560.
* L-Arogenate => L-Phenylalanine. L-Arogenate <=> L-Phenylalanine + H2O + CO2 (R00691, EC 4.2.1.51). Catalysed by prephenate dehydratase: MLA2C4_23120.
* D-Ribose 5-phosphate => 5-Phospho-alpha-D-ribose 1-diphosphate. ATP + D-Ribose 5-phosphate <=> AMP + 5-Phospho-alpha-D-ribose 1-diphosphate (R01049, EC 2.7.6.1). Catalysed by ribose-phosphate pyrophosphokinase: MLA2C4_00285.
* Pyruvate => Oxaloacetate. ATP + Pyruvate + HCO3- <=> ADP + Orthophosphate + Oxaloacetate (R00344, EC 6.4.1.1). Catalysed by pyruvate carboxylase: pyc (MLA2C4_20615).
* 3-Methyl-2-oxobutanoic acid => alpha-Isopropylmalate. alpha-Isopropylmalate + CoA <=> Acetyl-CoA + 3-Methyl-2-oxobutanoic acid + H2O (R01213, EC 2.3.3.13). Catalysed by 2-isopropylmalate synthase: MLA2C4_07405.
* alpha-Isopropylmalate => (2R,3S)-3-Isopropylmalate. (2R,3S)-3-Isopropylmalate <=> alpha-Isopropylmalate (R10170, EC 4.2.1.33). Catalysed by 3-isopropylmalate/(R)-2-methylmalate dehydratase large subunit: leuC; 3-isopropylmalate/(R)-2-methylmalate dehydratase small subunit: leuD.
* (2R,3S)-3-Isopropylmalate => 4-Methyl-2-oxopentanoate. (2R,3S)-3-Isopropylmalate + NAD+ <=> 4-Methyl-2-oxopentanoate + CO2 + NADH + H+ (R10052, EC 1.1.1.85). Catalysed by 3-isopropylmalate dehydrogenase: leuB.
* L-Aspartate <=> Oxaloacetate. L-Aspartate + 2-Oxoglutarate <=> Oxaloacetate + L-Glutamate (R00355, EC 2.6.1.1). Catalysed by aspartate aminotransferase: MLA2C4_08125.
* L-Aspartate => L-Asparagine. ATP + L-Aspartate + Ammonia <=> AMP + Diphosphate + L-Asparagine (R00483, EC 6.3.1.1). Catalysed by aspartate--ammonia ligase: MLA2C4_09180.
* L-Aspartate => L-Asparagine. ATP + L-Aspartate + L-Glutamine + H2O <=> AMP + Diphosphate + L-Asparagine + L-Glutamate (R00578, EC 6.3.5.4). Catalysed by asparagine synthase (glutamine-hydrolysing): asnB (MLA2C4_06065), asnB (MLA2C4_08925), asnB (MLA2C4_11260), MLA2C4_19255.
* L-Glutamate => L-Glutamine. ATP + L-Glutamate + Ammonia <=> ADP + Orthophosphate + L-Glutamine (R00253, EC 6.3.1.2). Catalysed by glutamine synthetase: glnA (MLA2C4_19350).
* L-Glutamine => L-Glutamate. 2 L-Glutamate + NADP+ <=> L-Glutamine + 2-Oxoglutarate + NADPH + H+ (R00114, EC 1.4.1.13). Catalysed by glutamate synthase (NADPH) large chain: MLA2C4_02750.
* Glycine <=> L-Serine. 5,10-Methylenetetrahydrofolate + Glycine + H2O <=> Tetrahydrofolate + L-Serine (R00945, EC 2.1.2.1). Catalysed by glycine hydroxymethyltransferase: MLA2C4_27515.
* L-Serine => Pyruvate. L-Serine <=> Pyruvate + Ammonia (R00220, EC 4.3.1.17, 4.3.1.19). Catalysed by L-serine dehydratase: sdaAA (MLA2C4_21645), sdaAB (MLA2C4_21650); threonine dehydratase: MLA2C4_09465, MLA2C4_12780.
* (S)-1-Pyrroline-5-carboxylate => L-Proline. L-Proline + NAD+ <=> (S)-1-Pyrroline-5-carboxylate + NADH + H+ (R01248, EC 1.5.1.2). Catalysed by pyrroline-5-carboxylate reductase: MLA2C4_01140, MLA2C4_15745, MLA2C4_16415, MLA2C4_21640.
* O-Phospho-L-serine => L-Cysteine. O-Phospho-L-serine + Hydrogen sulfide <=> L-Cysteine + Orthophosphate (R07274, EC 2.5.1.47). Catalysed by cysteine synthase: cysK.
* L-Phenylalanine => L-Tyrosine. Tetrahydrobiopterin + L-Phenylalanine + Oxygen <=> Dihydrobiopterin + L-Tyrosine + H2O (R01795, EC 1.14.16.1). Catalysed by phenylalanine-4-hydroxylase: MLA2C4_22735.
* L-Histidinol => L-Histidine. L-Histidinol + 2 NAD+ + H2O <=> L-Histidine + 2 NADH + 2 H+ (R01158, EC 1.1.1.23). Catalysed by histidinol dehydrogenase: hisD.
* L-Leucine <=> 4-Methyl-2-oxopentanoate. L-Leucine + 2-Oxoglutarate <=> 4-Methyl-2-oxopentanoate + L-Glutamate (R01090, EC 2.6.1.42). Catalysed by branched-chain amino acid aminotransferase: ilvE, MLA2C4_09440.

## Modules complete in this genome
* Lysine biosynthesis, DAP aminotransferase pathway, aspartate => lysine (M00527)
* Valine/isoleucine biosynthesis, pyruvate => valine / 2-oxobutanoate => isoleucine (M00019)
* Cysteine biosynthesis, serine => cysteine (M00021)
* Shikimate pathway, phosphoenolpyruvate + erythrose-4P => chorismate (M00022)
* Tryptophan biosynthesis, chorismate => tryptophan (M00023)
* Histidine biosynthesis, PRPP => histidine (M00026)
* Ornithine biosynthesis, glutamate => ornithine (M00028)
* Citrate cycle, first carbon oxidation, oxaloacetate => 2-oxoglutarate (M00010)
* Glycolysis, core module involving three-carbon compounds (M00002)
* PRPP biosynthesis, ribose-5P => PRPP (M00005)
* Lysine biosynthesis, acetyl-DAP pathway, aspartate => lysine (M00525)
* Pentose phosphate pathway, non-oxidative phase, fructose-6P => ribose-5P (M00007)
* Proline biosynthesis, glutamate => proline (M00015)
* Methionine biosynthesis, aspartate => homoserine => methionine (M00017)
* Threonine biosynthesis, aspartate => homoserine => threonine (M00018)
* Isoleucine biosynthesis, threonine => 2-oxobutanoate => isoleucine (M00570)
* Leucine biosynthesis, 2-oxoisovalerate => 2-oxoisocaproate (M00432)
* Cysteine biosynthesis, methionine => cysteine (M00609)
* Arginine biosynthesis, ornithine => arginine (M00844)
